Exchange and demand reactions in Cucumis sativus
Subsystem of Cucumis_sativus_SEED_model (dengxiao01/model_contorl), a genome-scale metabolic model of Cucumis sativus. It holds 18 reactions.

Boundary reactions, mitochondria_0, both ways: S-Adenosyl-4-methylthio-2-oxobutanoate; S-Adenosyl-4-methylthio-2-oxobutanoate.
Boundary reactions, extracellular_0, both ways: K+; Sulfate; H2O; CO2; O2; Urea; H+; Cl-; Nitrite; Nitrate; Phosphate; Sucrose; NH3; CO; hn.
Boundary reactions, cytosol_0, both ways: Biomass.